Sulfur metabolism in Acinetobacter baumannii ABNIH5
Subsystem of AGORA2 Acinetobacter baumannii ABNIH5, a genome-scale metabolic model of Acinetobacter baumannii ABNIH5, version 2.01. It holds 8 reactions and 12 genes.

reaction | equation | compartment | EC | gene rule | PMID
APSRmq: Adenosine phosphosulfate reductase (Menaquinol) | Menaquinol 8 + Phosphoadenosine phosphosulfate → 2 proton + Menaquinone 8 + adenosine 3,5-bismonophosphate(4-) + Sulfite | cytosol | 1.8.4.8 | 1094469.3.1741_12.peg or 1094469.3.2328_12.peg | -
AMPSO3OX: AMP,sulfite:(FAD) oxidoreductase | AMP + Flavin adenine dinucleotide oxidized + 2 proton + Sulfite ⇌ 5-adenylyl sulfate(2-) + Flavin adenine dinucleotide reduced | cytosol | 1.8.99.2 | Acinetobacter_baumannii_ABNIH5__.RAST.CDS.438 and Acinetobacter_baumannii_ABNIH5__.RAST.CDS.439 | -
SULRi: sulfite reductase (NADPH2) | 5 proton + 3 Nicotinamide adenine dinucleotide phosphate - reduced + Sulfite → 3 Water + Hydrogen sulfide + 3 Nicotinamide adenine dinucleotide phosphate | cytosol | 1.8.1.2 | 1094469.3.2743_14.peg | -
SADT2: Sulfate adenyltransferase | ATP + GTP + Water + sulfate → 5-adenylyl sulfate(2-) + GDP + hydrogenphosphate + Diphosphate | cytosol | 2.7.7.4 | Acinetobacter_baumannii_ABNIH5__.RAST.CDS.2630 and Acinetobacter_baumannii_ABNIH5__.RAST.CDS.2631 | -
TAUDO: Taurine dioxygenase | 2-Oxoglutarate + O2 + Taurine → Aminoacetaldehyde + Carbon dioxide + proton + Sulfite + Succinate | cytosol | 1.14.11.17 | Acinetobacter_baumannii_ABNIH5__.RAST.CDS.3241 | -
TFMO2: FMN-dependent monooxygenase taurine | Reduced FMN + O2 + Taurine → Aminoacetaldehyde + FMN + Water + proton + Sulfite | cytosol | - | Acinetobacter_baumannii_ABNIH5__.RAST.CDS.2857 | -
PAAMOR: AMP,sulfite:thioredoxin-disulfide oxidoreductase(adenosine-5-phosphosulfate-forming) | Water + Phosphoadenosine phosphosulfate + Reduced thioredoxin → AMP + 2 proton + hydrogenphosphate + Sulfite + Oxidized thioredoxin | cytosol | 1.8.4.10 | Acinetobacter_baumannii_ABNIH5__.RAST.CDS.1801 and (Acinetobacter_baumannii_ABNIH5__.RAST.CDS.1801 or Acinetobacter_baumannii_ABNIH5__.RAST.CDS.2411) | -
TRDRr: Thioredoxin reductase (EC 1.8.1.9) | proton + Nicotinamide adenine dinucleotide phosphate - reduced + Oxidized thioredoxin ⇌ Nicotinamide adenine dinucleotide phosphate + Reduced thioredoxin | cytosol | 1.8.1.9 | Acinetobacter_baumannii_ABNIH5__.RAST.CDS.3912 | -